One subsystem of Path2Models BMID000000142196, a genome-scale metabolic model of Streptococcus suis D12: 3 reactions and 2 genes.
The model assigns no subsystems; reactions are grouped by the KEGG pathway of their KEGG reaction, so a group may be only a fragment of its pathway. Arrows are two-way because the pipeline did not curate directions.

reaction | equation | compartment | EC | gene rule | PMID
NADH:menaquinone oxidoreductase | H(+) + NADH(2-) + Menaquinone <=> NAD(+) + Menaquinol | intracellular | 1.6.5.2 | SSUD12_1578 | -
NADH:phylloquinone oxidoreductase | H(+) + NADH(2-) + Phylloquinone <=> phyllohydroquinone + NAD(+) | intracellular | 1.6.5.2 | SSUD12_1578 | -
L-tyrosine:2-oxoglutarate aminotransferase | 2-oxoglutarate + L-tyrosine zwitterion <=> 3-(4-hydroxyphenyl)pyruvate + L-glutamate | intracellular | 2.6.1.1, 2.6.1.5, 2.6.1.57, 2.6.1.9 | SSUD12_0967 | -

Genes: SSUD12_1578, SSUD12_0967

Subsystem: Ubiquinone and other terpenoid-quinone biosynthesis